# Biosynthesis of secondary metabolites - Burkholderia diffusa (part 1 of 3)
KEGG pathway bdf01110
Organism: Burkholderia diffusa (Prokaryotes > Bacteria > Betaproteobacteria > Burkholderia)
Derived from the reference map by orthology, which does not show that the pathway is active here.
Class: Pathway map

[Valine/isoleucine biosynthesis, pyruvate => valine / 2-oxobutanoate => isoleucine (module M00019, complete in this genome)]
1. Pyruvate <=> (S)-2-Acetolactate. (S)-2-Acetolactate + CO2 <=> 2 Pyruvate (R00226, EC 2.2.1.6). Catalysed by acetolactate synthase I/II/III large subunit: WI26_00705, WI26_10975, WI26_17720, WI26_22260; acetolactate synthase I/III small subunit: WI26_10970.
2. (S)-2-Acetolactate <=> 3-Hydroxy-3-methyl-2-oxobutanoic acid (R05071, EC 1.1.1.86). Catalysed by ketol-acid reductoisomerase: WI26_10965.
3. 3-Hydroxy-3-methyl-2-oxobutanoic acid <=> (R)-2,3-Dihydroxy-3-methylbutanoate. (R)-2,3-Dihydroxy-3-methylbutanoate + NADP+ <=> 3-Hydroxy-3-methyl-2-oxobutanoic acid + NADPH + H+ (R04440, EC 1.1.1.86). Catalysed by ketol-acid reductoisomerase: WI26_10965.
- Alternative to steps 2-3: (S)-2-Acetolactate => (R)-2,3-Dihydroxy-3-methylbutanoate. (R)-2,3-Dihydroxy-3-methylbutanoate + NADP+ <=> (S)-2-Acetolactate + NADPH + H+ (R04439, EC 1.1.1.86). Catalysed by ketol-acid reductoisomerase: WI26_10965.
4. (R)-2,3-Dihydroxy-3-methylbutanoate <=> 3-Methyl-2-oxobutanoic acid. (R)-2,3-Dihydroxy-3-methylbutanoate <=> 3-Methyl-2-oxobutanoic acid + H2O (R04441, EC 4.2.1.9). Catalysed by dihydroxy-acid dehydratase: WI26_11885, WI26_19390.
5. 3-Methyl-2-oxobutanoic acid <=> L-Valine. L-Valine + 2-Oxoglutarate <=> 3-Methyl-2-oxobutanoic acid + L-Glutamate (R01214, EC 2.6.1.42). Catalysed by branched-chain amino acid aminotransferase: WI26_12720.
6. New starting compound: 2-Oxobutanoate <=> (S)-2-Aceto-2-hydroxybutanoate. Pyruvate + 2-Oxobutanoate <=> (S)-2-Aceto-2-hydroxybutanoate + CO2 (R08648, EC 2.2.1.6). Catalysed by acetolactate synthase I/II/III large subunit: WI26_00705, WI26_10975, WI26_17720, WI26_22260; acetolactate synthase I/III small subunit: WI26_10970.
7. (S)-2-Aceto-2-hydroxybutanoate <=> (R)-3-Hydroxy-3-methyl-2-oxopentanoate (R05069, EC 1.1.1.86). Catalysed by ketol-acid reductoisomerase: WI26_10965.
8. (R)-3-Hydroxy-3-methyl-2-oxopentanoate <=> (R)-2,3-Dihydroxy-3-methylpentanoate. (R)-2,3-Dihydroxy-3-methylpentanoate + NADP+ <=> (R)-3-Hydroxy-3-methyl-2-oxopentanoate + NADPH + H+ (R05068, EC 1.1.1.86). Catalysed by ketol-acid reductoisomerase: WI26_10965.
9. (R)-2,3-Dihydroxy-3-methylpentanoate <=> (S)-3-Methyl-2-oxopentanoic acid. (R)-2,3-Dihydroxy-3-methylpentanoate <=> (S)-3-Methyl-2-oxopentanoic acid + H2O (R05070, EC 4.2.1.9). Catalysed by dihydroxy-acid dehydratase: WI26_11885, WI26_19390.
10. (S)-3-Methyl-2-oxopentanoic acid <=> L-Isoleucine. L-Isoleucine + 2-Oxoglutarate <=> (S)-3-Methyl-2-oxopentanoic acid + L-Glutamate (R02199, EC 2.6.1.42). Catalysed by branched-chain amino acid aminotransferase: WI26_12720.

[Heme biosynthesis, plants and bacteria, glutamate => heme (module M00121, complete in this genome)]
1. L-Glutamate <=> L-Glutamyl-tRNA(Glu). tRNA(Glu) + L-Glutamate + ATP <=> L-Glutamyl-tRNA(Glu) + Diphosphate + AMP (R05578, EC 6.1.1.17). Catalysed by glutamyl-tRNA synthetase: WI26_09795.
2. L-Glutamyl-tRNA(Glu) <=> (S)-4-Amino-5-oxopentanoate. L-Glutamyl-tRNA(Glu) + NADPH + H+ <=> (S)-4-Amino-5-oxopentanoate + tRNA(Glu) + NADP+ (R04109, EC 1.2.1.70). Catalysed by glutamyl-tRNA reductase: WI26_02080.
3. (S)-4-Amino-5-oxopentanoate <=> 5-Aminolevulinate. 5-Aminolevulinate <=> (S)-4-Amino-5-oxopentanoate (R02272, EC 5.4.3.8). Catalysed by glutamate-1-semialdehyde 2,1-aminomutase: WI26_04260, WI26_26445.
4. 5-Aminolevulinate <=> Porphobilinogen. 2 5-Aminolevulinate <=> Porphobilinogen + 2 H2O (R00036, EC 4.2.1.24). Catalysed by porphobilinogen synthase: WI26_01510.
5. Porphobilinogen <=> Hydroxymethylbilane. 4 Porphobilinogen + H2O <=> Hydroxymethylbilane + 4 Ammonia (R00084, EC 2.5.1.61). Catalysed by hydroxymethylbilane synthase: WI26_11680.
6. Hydroxymethylbilane <=> Uroporphyrinogen III. Hydroxymethylbilane <=> Uroporphyrinogen III + H2O (R03165, EC 4.2.1.75). Catalysed by uroporphyrinogen III methyltransferase / synthase: WI26_11675.
7. Uroporphyrinogen III <=> Coproporphyrinogen III. Uroporphyrinogen III <=> Coproporphyrinogen III + 4 CO2 (R03197, EC 4.1.1.37). Catalysed by uroporphyrinogen decarboxylase: WI26_00575.
8. Coproporphyrinogen III <=> Protoporphyrinogen IX. Coproporphyrinogen III + Oxygen <=> Protoporphyrinogen IX + 2 CO2 + 2 H2O (R03220, EC 1.3.3.3). Catalysed by coproporphyrinogen III oxidase: WI26_11145. Alternatively: Coproporphyrinogen III + 2 S-Adenosyl-L-methionine <=> Protoporphyrinogen IX + 2 CO2 + 2 L-Methionine + 2 5'-Deoxyadenosine (R06895, EC 1.3.98.3). Catalysed by oxygen-independent coproporphyrinogen III oxidase: WI26_04095.
9. Protoporphyrinogen IX => Protoporphyrin. Protoporphyrinogen IX + 3 Acceptor <=> Protoporphyrin + 3 Reduced acceptor (R12605, EC 1.3.99.-). Catalysed by protoporphyrinogen IX oxidase: WI26_02795.
10. Protoporphyrin <=> Heme. Protoporphyrin + Fe2+ <=> Heme + 2 H+ (R00310, EC 4.98.1.1). Catalysed by protoporphyrin/coproporphyrin ferrochelatase: WI26_03210.

[Riboflavin biosynthesis, plants and bacteria, GTP => riboflavin/FMN/FAD (module M00125, complete in this genome)]
1. GTP <=> 2,5-Diamino-6-(5-phospho-D-ribosylamino)pyrimidin-4(3H)-one. GTP + 4 H2O <=> Formate + 2,5-Diamino-6-(5-phospho-D-ribosylamino)pyrimidin-4(3H)-one + 2 Orthophosphate (R00425, EC 3.5.4.25). Catalysed by GTP cyclohydrolase II: WI26_22900; 3,4-dihydroxy 2-butanone 4-phosphate synthase / GTP cyclohydrolase II: WI26_04240, WI26_20555.
2. 2,5-Diamino-6-(5-phospho-D-ribosylamino)pyrimidin-4(3H)-one <=> 5-Amino-6-(5'-phosphoribosylamino)uracil. 2,5-Diamino-6-(5-phospho-D-ribosylamino)pyrimidin-4(3H)-one + H2O <=> 5-Amino-6-(5'-phosphoribosylamino)uracil + Ammonia (R03459, EC 3.5.4.26). Catalysed by diaminohydroxyphosphoribosylaminopyrimidine deaminase / 5-amino-6-(5-phosphoribosylamino)uracil reductase: WI26_04255.
3. 5-Amino-6-(5'-phosphoribosylamino)uracil <=> 5-Amino-6-(5'-phospho-D-ribitylamino)uracil. 5-Amino-6-(5'-phospho-D-ribitylamino)uracil + NADP+ <=> 5-Amino-6-(5'-phosphoribosylamino)uracil + NADPH + H+ (R03458, EC 1.1.1.193). Catalysed by diaminohydroxyphosphoribosylaminopyrimidine deaminase / 5-amino-6-(5-phosphoribosylamino)uracil reductase: WI26_04255.
4. 5-Amino-6-(5'-phospho-D-ribitylamino)uracil <=> 5-Amino-6-(1-D-ribitylamino)uracil. 5-Amino-6-(5'-phospho-D-ribitylamino)uracil + H2O <=> 5-Amino-6-(1-D-ribitylamino)uracil + Orthophosphate (R07280, EC 3.1.3.104). Catalysed by FMN hydrolase / 5-amino-6-(5-phospho-D-ribitylamino)uracil phosphatase: WI26_16875.
5. New starting compound: D-Ribulose 5-phosphate <=> L-3,4-Dihydroxybutan-2-one 4-phosphate. D-Ribulose 5-phosphate <=> L-3,4-Dihydroxybutan-2-one 4-phosphate + Formate (R07281, EC 4.1.99.12). Catalysed by 3,4-dihydroxy 2-butanone 4-phosphate synthase: WI26_12965; 3,4-dihydroxy 2-butanone 4-phosphate synthase / GTP cyclohydrolase II: WI26_04240, WI26_20555.
6. 5-Amino-6-(1-D-ribitylamino)uracil + L-3,4-Dihydroxybutan-2-one 4-phosphate <=> 6,7-Dimethyl-8-(D-ribityl)lumazine. 5-Amino-6-(1-D-ribitylamino)uracil + L-3,4-Dihydroxybutan-2-one 4-phosphate <=> 6,7-Dimethyl-8-(D-ribityl)lumazine + 2 H2O + Orthophosphate (R04457, EC 2.5.1.78). Catalysed by 6,7-dimethyl-8-ribityllumazine synthase: WI26_04235.
7. 6,7-Dimethyl-8-(D-ribityl)lumazine <=> Riboflavin. 2 6,7-Dimethyl-8-(D-ribityl)lumazine <=> Riboflavin + 5-Amino-6-(1-D-ribitylamino)uracil (R00066, EC 2.5.1.9). Catalysed by riboflavin synthase: WI26_04250, WI26_17775.
8. Riboflavin <=> FMN. ATP + Riboflavin <=> ADP + FMN (R00549, EC 2.7.1.26). Catalysed by riboflavin kinase / FMN adenylyltransferase: WI26_12130.
9. FMN <=> FAD. ATP + FMN <=> Diphosphate + FAD (R00161, EC 2.7.7.2). Catalysed by riboflavin kinase / FMN adenylyltransferase: WI26_12130.

[Histidine biosynthesis, PRPP => histidine (module M00026, complete in this genome)]
1. 5-Phospho-alpha-D-ribose 1-diphosphate <=> 1-(5-Phospho-D-ribosyl)-ATP. 1-(5-Phospho-D-ribosyl)-ATP + Diphosphate <=> ATP + 5-Phospho-alpha-D-ribose 1-diphosphate (R01071, EC 2.4.2.17). Catalysed by ATP phosphoribosyltransferase: hisG (WI26_01725); ATP phosphoribosyltransferase regulatory subunit: hisZ (WI26_08520).
2. 1-(5-Phospho-D-ribosyl)-ATP <=> Phosphoribosyl-AMP. 1-(5-Phospho-D-ribosyl)-ATP + H2O <=> Phosphoribosyl-AMP + Diphosphate (R04035, EC 3.6.1.31). Catalysed by phosphoribosyl-ATP pyrophosphohydrolase: WI26_01770.
3. Phosphoribosyl-AMP <=> 5-(5-Phospho-D-ribosylaminoformimino)-1-(5-phosphoribosyl)-imidazole-4-carboxamide. Phosphoribosyl-AMP + H2O <=> 5-(5-Phospho-D-ribosylaminoformimino)-1-(5-phosphoribosyl)-imidazole-4-carboxamide (R04037, EC 3.5.4.19). Catalysed by phosphoribosyl-AMP cyclohydrolase: WI26_01765.
4. 5-(5-Phospho-D-ribosylaminoformimino)-1-(5-phosphoribosyl)-imidazole-4-carboxamide <=> N-(5'-Phospho-D-1'-ribulosylformimino)-5-amino-1-(5''-phospho-D-ribosyl)-4-imidazolecarboxamide (R04640, EC 5.3.1.16). Catalysed by phosphoribosylformimino-5-aminoimidazole carboxamide ribotide isomerase: WI26_01755.
5. N-(5'-Phospho-D-1'-ribulosylformimino)-5-amino-1-(5''-phospho-D-ribosyl)-4-imidazolecarboxamide <=> D-erythro-1-(Imidazol-4-yl)glycerol 3-phosphate. N-(5'-Phospho-D-1'-ribulosylformimino)-5-amino-1-(5''-phospho-D-ribosyl)-4-imidazolecarboxamide + L-Glutamine <=> D-erythro-1-(Imidazol-4-yl)glycerol 3-phosphate + 1-(5'-Phosphoribosyl)-5-amino-4-imidazolecarboxamide + L-Glutamate (R04558, EC 4.3.2.10). Catalysed by imidazole glycerol-phosphate synthase subunit HisF: WI26_01760; imidazole glycerol-phosphate synthase subunit HisH: hisH (WI26_01750).
6. D-erythro-1-(Imidazol-4-yl)glycerol 3-phosphate <=> 3-(Imidazol-4-yl)-2-oxopropyl phosphate. D-erythro-1-(Imidazol-4-yl)glycerol 3-phosphate <=> 3-(Imidazol-4-yl)-2-oxopropyl phosphate + H2O (R03457, EC 4.2.1.19). Catalysed by imidazoleglycerol-phosphate dehydratase: WI26_01740.
7. 3-(Imidazol-4-yl)-2-oxopropyl phosphate <=> L-Histidinol phosphate. L-Histidinol phosphate + 2-Oxoglutarate <=> 3-(Imidazol-4-yl)-2-oxopropyl phosphate + L-Glutamate (R03243, EC 2.6.1.9). Catalysed by histidinol-phosphate aminotransferase: WI26_01735, WI26_13535.
8. L-Histidinol phosphate <=> L-Histidinol. Reaction R03013. No gene is listed for this step.
9. L-Histidinol <=> L-Histidinal. L-Histidinol + NAD+ <=> L-Histidinal + NADH + H+ (R03012, EC 1.1.1.23). Catalysed by histidinol dehydrogenase: WI26_01730.
10. L-Histidinal <=> L-Histidine. L-Histidinal + H2O + NAD+ <=> L-Histidine + NADH + H+ (R01163, EC 1.1.1.23). Catalysed by histidinol dehydrogenase: WI26_01730.

[Ubiquinone biosynthesis, prokaryotes, chorismate (+ polyprenyl-PP) => ubiquinol (module M00117, complete in this genome)]
1. Chorismate <=> 4-Hydroxybenzoate. 4-Hydroxybenzoate + Pyruvate <=> Chorismate (R01302, EC 4.1.3.40). Catalysed by chorismate lyase: WI26_11380; chorismate lyase / 3-hydroxybenzoate synthase: WI26_13300.
2. 4-Hydroxybenzoate + all-trans-Polyprenyl diphosphate <=> 4-Hydroxy-3-polyprenylbenzoate. all-trans-Polyprenyl diphosphate + 4-Hydroxybenzoate <=> 4-Hydroxy-3-polyprenylbenzoate + Diphosphate (R05000, EC 2.5.1.39). Catalysed by 4-hydroxybenzoate polyprenyltransferase: WI26_03125.
3. 4-Hydroxy-3-polyprenylbenzoate <=> 2-Polyprenylphenol. 2-Polyprenylphenol + CO2 <=> 4-Hydroxy-3-polyprenylbenzoate (R04985, EC 4.1.1.98). Catalysed by 4-hydroxy-3-polyprenylbenzoate decarboxylase: WI26_04215; flavin prenyltransferase: WI26_02060.
4. 2-Polyprenylphenol <=> 2-Polyprenyl-6-hydroxyphenol. 2-Polyprenylphenol + NADPH + H+ + Oxygen <=> 2-Polyprenyl-6-hydroxyphenol + NADP+ + H2O (R08768, EC 1.14.13.240). Catalysed by 2-polyprenylphenol 6-hydroxylase: WI26_02145.
5. 2-Polyprenyl-6-hydroxyphenol <=> 2-Polyprenyl-6-methoxyphenol. 2-Polyprenyl-6-hydroxyphenol + S-Adenosyl-L-methionine <=> 2-Polyprenyl-6-methoxyphenol + S-Adenosyl-L-homocysteine (R08769, EC 2.1.1.222). Catalysed by 2-polyprenyl-6-hydroxyphenyl methylase / 3-demethylubiquinone-9 3-methyltransferase: WI26_04685.
6. 2-Polyprenyl-6-methoxyphenol <=> 2-Methoxy-6-all-trans-polyprenyl-1,4-benzoquinol. 2-Polyprenyl-6-methoxyphenol + Oxygen <=> 2-Methoxy-6-all-trans-polyprenyl-1,4-benzoquinol + H2O (R12658, EC 1.14.13.-). Catalysed by 2-octaprenyl-6-methoxyphenol hydroxylase: WI26_02975.
7. 2-Methoxy-6-all-trans-polyprenyl-1,4-benzoquinol <=> 5-Methoxy-2-methyl-3-(all-trans-polyprenyl)benzene-1,4-diol. S-Adenosyl-L-methionine + 2-Methoxy-6-all-trans-polyprenyl-1,4-benzoquinol <=> S-Adenosyl-L-homocysteine + 5-Methoxy-2-methyl-3-(all-trans-polyprenyl)benzene-1,4-diol (R09737, EC 2.1.1.201). Catalysed by demethylmenaquinone methyltransferase / 2-methoxy-6-polyprenyl-1,4-benzoquinol methylase: WI26_13175.
8. 5-Methoxy-2-methyl-3-(all-trans-polyprenyl)benzene-1,4-diol <=> 3-Demethylubiquinol. 5-Methoxy-2-methyl-3-(all-trans-polyprenyl)benzene-1,4-diol + Reduced acceptor + Oxygen <=> 3-Demethylubiquinol + Acceptor + H2O (R12067, EC 1.14.99.60). Catalysed by 3-demethoxyubiquinol 3-hydroxylase: WI26_02290.
9. 3-Demethylubiquinol <=> Ubiquinol. S-Adenosyl-L-methionine + 3-Demethylubiquinol <=> S-Adenosyl-L-homocysteine + Ubiquinol (R12657, EC 2.1.1.64). Catalysed by 2-polyprenyl-6-hydroxyphenyl methylase / 3-demethylubiquinone-9 3-methyltransferase: WI26_04685.

[Shikimate pathway, phosphoenolpyruvate + erythrose-4P => chorismate (module M00022, complete in this genome)]
1. Phosphoenolpyruvate + D-Erythrose 4-phosphate <=> 2-Dehydro-3-deoxy-D-arabino-heptonate 7-phosphate. Phosphoenolpyruvate + D-Erythrose 4-phosphate + H2O <=> 2-Dehydro-3-deoxy-D-arabino-heptonate 7-phosphate + Orthophosphate (R01826, EC 2.5.1.54). Catalysed by 3-deoxy-7-phosphoheptulonate synthase: WI26_03170, WI26_26375.
2. 2-Dehydro-3-deoxy-D-arabino-heptonate 7-phosphate <=> 3-Dehydroquinate. 2-Dehydro-3-deoxy-D-arabino-heptonate 7-phosphate <=> 3-Dehydroquinate + Orthophosphate (R03083, EC 4.2.3.4). Catalysed by 3-dehydroquinate synthase: WI26_01585.
3. 3-Dehydroquinate <=> 3-Dehydroshikimate. 3-Dehydroquinate <=> 3-Dehydroshikimate + H2O (R03084, EC 4.2.1.10). Catalysed by 3-dehydroquinate dehydratase II: WI26_02565, WI26_25330.
4. 3-Dehydroshikimate <=> Shikimate. Shikimate + NADP+ <=> 3-Dehydroshikimate + NADPH + H+ (R02413, EC 1.1.1.25). Catalysed by shikimate dehydrogenase: aroE (WI26_02595), aroE (WI26_17705).
5. Shikimate <=> Shikimate 3-phosphate. ATP + Shikimate <=> ADP + Shikimate 3-phosphate (R02412, EC 2.7.1.71). Catalysed by shikimate kinase: WI26_01580.
6. Shikimate 3-phosphate <=> 5-O-(1-Carboxyvinyl)-3-phosphoshikimate. Phosphoenolpyruvate + Shikimate 3-phosphate <=> Orthophosphate + 5-O-(1-Carboxyvinyl)-3-phosphoshikimate (R03460, EC 2.5.1.19). Catalysed by 3-phosphoshikimate 1-carboxyvinyltransferase: WI26_04720.
7. 5-O-(1-Carboxyvinyl)-3-phosphoshikimate <=> Chorismate. 5-O-(1-Carboxyvinyl)-3-phosphoshikimate <=> Chorismate + Orthophosphate (R01714, EC 4.2.3.5). Catalysed by chorismate synthase: WI26_06600.

[Tryptophan biosynthesis, chorismate => tryptophan (module M00023, complete in this genome)]
1. Chorismate <=> Anthranilate. Chorismate + Ammonia <=> Anthranilate + Pyruvate + H2O (R00985, EC 4.1.3.27). Catalysed by anthranilate synthase component I: WI26_02190; anthranilate synthase component II: WI26_02185. Alternatively: Chorismate + L-Glutamine <=> Anthranilate + Pyruvate + L-Glutamate (R00986, EC 4.1.3.27). Catalysed by anthranilate synthase component I: WI26_02190; anthranilate synthase component II: WI26_02185.
2. Anthranilate <=> N-(5-Phospho-D-ribosyl)anthranilate. N-(5-Phospho-D-ribosyl)anthranilate + Diphosphate <=> Anthranilate + 5-Phospho-alpha-D-ribose 1-diphosphate (R01073, EC 2.4.2.18). Catalysed by anthranilate phosphoribosyltransferase: trpD (WI26_02180).
3. N-(5-Phospho-D-ribosyl)anthranilate <=> 1-(2-Carboxyphenylamino)-1-deoxy-D-ribulose 5-phosphate (R03509, EC 5.3.1.24). Catalysed by phosphoribosylanthranilate isomerase: WI26_18555.
4. 1-(2-Carboxyphenylamino)-1-deoxy-D-ribulose 5-phosphate <=> Indoleglycerol phosphate. 1-(2-Carboxyphenylamino)-1-deoxy-D-ribulose 5-phosphate <=> Indoleglycerol phosphate + CO2 + H2O (R03508, EC 4.1.1.48). Catalysed by indole-3-glycerol phosphate synthase: trpC (WI26_02175).
5. Indoleglycerol phosphate <=> L-Tryptophan. L-Serine + Indoleglycerol phosphate <=> L-Tryptophan + D-Glyceraldehyde 3-phosphate + H2O (R02722, EC 4.2.1.20). Catalysed by tryptophan synthase alpha chain: WI26_18570; tryptophan synthase beta chain: WI26_18560.

[Glyoxylate cycle (module M00012, complete in this genome)]
1. Acetyl-CoA + Oxaloacetate <=> Citrate. Citrate + CoA <=> Acetyl-CoA + H2O + Oxaloacetate (R00351, EC 2.3.3.1, 2.3.3.5). Catalysed by citrate synthase: WI26_12245, gltA (WI26_18435), WI26_28685; 2-methylcitrate synthase: WI26_26095.
2. Citrate <=> cis-Aconitate. Citrate <=> cis-Aconitate + H2O (R01325, EC 4.2.1.3). Catalysed by aconitate hydratase: acnA (WI26_18380); aconitate hydratase 2 / 2-methylisocitrate dehydratase: WI26_27090.
3. cis-Aconitate <=> Isocitrate. Isocitrate <=> cis-Aconitate + H2O (R01900, EC 4.2.1.3). Catalysed by aconitate hydratase: acnA; aconitate hydratase 2 / 2-methylisocitrate dehydratase: WI26_27090.
4. Isocitrate <=> Glyoxylate. Isocitrate <=> Succinate + Glyoxylate (R00479, EC 4.1.3.1). Catalysed by isocitrate/methylisocitrate lyase: WI26_09720, WI26_21030.
5. Acetyl-CoA + Glyoxylate <=> (S)-Malate. (S)-Malate + CoA <=> Acetyl-CoA + H2O + Glyoxylate (R00472, EC 2.3.3.9). Catalysed by malate synthase: WI26_09740, WI26_26645.
6. (S)-Malate <=> Oxaloacetate. (S)-Malate + NAD+ <=> Oxaloacetate + NADH + H+ (R00342, EC 1.1.1.37). Catalysed by malate dehydrogenase: WI26_18400.

[Threonine biosynthesis, aspartate => homoserine => threonine (module M00018, complete in this genome)]
1. L-Aspartate <=> 4-Phospho-L-aspartate. ATP + L-Aspartate <=> ADP + 4-Phospho-L-aspartate (R00480, EC 2.7.2.4). Catalysed by aspartate kinase: WI26_09900.
2. 4-Phospho-L-aspartate <=> L-Aspartate 4-semialdehyde. L-Aspartate 4-semialdehyde + Orthophosphate + NADP+ <=> 4-Phospho-L-aspartate + NADPH + H+ (R02291, EC 1.2.1.11). Catalysed by aspartate-semialdehyde dehydrogenase: WI26_18540.
3. L-Aspartate 4-semialdehyde <=> L-Homoserine. L-Homoserine + NAD+ <=> L-Aspartate 4-semialdehyde + NADH + H+ (R01773, EC 1.1.1.3). Catalysed by homoserine dehydrogenase: WI26_08785. Alternatively: L-Homoserine + NADP+ <=> L-Aspartate 4-semialdehyde + NADPH + H+ (R01775, EC 1.1.1.3). Catalysed by homoserine dehydrogenase: WI26_08785.
4. L-Homoserine <=> O-Phospho-L-homoserine. ATP + L-Homoserine <=> ADP + O-Phospho-L-homoserine (R01771, EC 2.7.1.39). Catalysed by homoserine kinase type II: WI26_18090.
5. O-Phospho-L-homoserine <=> L-Threonine. O-Phospho-L-homoserine + H2O <=> L-Threonine + Orthophosphate (R01466, EC 4.2.3.1). Catalysed by threonine synthase: WI26_08780.

[Pantothenate biosynthesis, valine/L-aspartate => pantothenate (module M00119, complete in this genome)]
1. L-Valine <=> 3-Methyl-2-oxobutanoic acid. Reaction R01214 (WI26_12720), as in step 5 of module M00019.
2. 3-Methyl-2-oxobutanoic acid <=> 2-Dehydropantoate. 5,10-Methylenetetrahydrofolate + 3-Methyl-2-oxobutanoic acid + H2O <=> Tetrahydrofolate + 2-Dehydropantoate (R01226, EC 2.1.2.11). Catalysed by 3-methyl-2-oxobutanoate hydroxymethyltransferase: panB (WI26_03245).
3. 2-Dehydropantoate <=> (R)-Pantoate. (R)-Pantoate + NADP+ <=> 2-Dehydropantoate + NADPH + H+ (R02472, EC 1.1.1.169). Catalysed by 2-dehydropantoate 2-reductase: WI26_09165, WI26_12475, WI26_17685, WI26_23295.
4. New starting compound: L-Aspartate <=> beta-Alanine. L-Aspartate <=> beta-Alanine + CO2 (R00489, EC 4.1.1.11). Catalysed by aspartate 1-decarboxylase: WI26_11790.
5. (R)-Pantoate + beta-Alanine <=> Pantothenate. ATP + (R)-Pantoate + beta-Alanine <=> AMP + Diphosphate + Pantothenate (R02473, EC 6.3.2.1). Catalysed by pantoate--beta-alanine ligase: WI26_11785.

[Leucine biosynthesis, 2-oxoisovalerate => 2-oxoisocaproate (module M00432, complete in this genome)]
1. 3-Methyl-2-oxobutanoic acid + Acetyl-CoA <=> alpha-Isopropylmalate. alpha-Isopropylmalate + CoA <=> Acetyl-CoA + 3-Methyl-2-oxobutanoic acid + H2O (R01213, EC 2.3.3.13). Catalysed by 2-isopropylmalate synthase: WI26_10950, WI26_13570.
2. alpha-Isopropylmalate <=> (2R,3S)-3-Isopropylmalate. alpha-Isopropylmalate <=> 2-Isopropylmaleate + H2O (R03968, EC 4.2.1.33). Catalysed by 3-isopropylmalate/(R)-2-methylmalate dehydratase large subunit: WI26_18515; 3-isopropylmalate/(R)-2-methylmalate dehydratase small subunit: WI26_18525. Then: (2R,3S)-3-Isopropylmalate <=> 2-Isopropylmaleate + H2O (R04001, EC 4.2.1.33). Catalysed by 3-isopropylmalate/(R)-2-methylmalate dehydratase large subunit: WI26_18515; 3-isopropylmalate/(R)-2-methylmalate dehydratase small subunit: WI26_18525.
3. (2R,3S)-3-Isopropylmalate => 4-Methyl-2-oxopentanoate. (2R,3S)-3-Isopropylmalate + NAD+ <=> (2S)-2-Isopropyl-3-oxosuccinate + NADH + H+ (R04426, EC 1.1.1.85). Catalysed by 3-isopropylmalate dehydrogenase: WI26_18530. Then: 4-Methyl-2-oxopentanoate + CO2 <=> (2S)-2-Isopropyl-3-oxosuccinate (R01652). Non-enzymatic.

[dTDP-L-Rha biosynthesis, Glc-1P => dTDP-L-Rha (module M00793, complete in this genome)]
1. D-Glucose 1-phosphate <=> dTDP-glucose. dTTP + D-Glucose 1-phosphate <=> Diphosphate + dTDP-glucose (R02328, EC 2.7.7.24). Catalysed by glucose-1-phosphate thymidylyltransferase: WI26_03445, WI26_03875.
2. dTDP-glucose <=> dTDP-4-oxo-6-deoxy-D-glucose. dTDP-glucose <=> dTDP-4-oxo-6-deoxy-D-glucose + H2O (R06513, EC 4.2.1.46). Catalysed by dTDP-glucose 4,6-dehydratase: WI26_03450, WI26_03870.
3. dTDP-4-oxo-6-deoxy-D-glucose <=> dTDP-4-dehydro-beta-L-rhamnose (R06514, EC 5.1.3.13). Catalysed by dTDP-4-dehydrorhamnose 3,5-epimerase: WI26_03440, WI26_03880.
4. dTDP-4-dehydro-beta-L-rhamnose <=> dTDP-L-rhamnose. dTDP-L-rhamnose + NADP+ <=> dTDP-4-dehydro-beta-L-rhamnose + NADPH + H+ (R02777, EC 1.1.1.133). Catalysed by dTDP-4-dehydrorhamnose reductase: WI26_03435, WI26_03885, WI26_29715.

[Phenylalanine biosynthesis, chorismate => phenylpyruvate => phenylalanine (module M00024, complete in this genome)]
1. Chorismate <=> Prephenate (R01715, EC 5.4.99.5). Catalysed by chorismate mutase: WI26_04505; chorismate mutase / prephenate dehydratase: WI26_04710.
2. Prephenate <=> Phenylpyruvate. Prephenate <=> Phenylpyruvate + H2O + CO2 (R01373, EC 4.2.1.51, 4.2.1.91). Catalysed by cyclohexadienyl dehydratase: WI26_00570; chorismate mutase / prephenate dehydratase: WI26_04710.
3. Phenylpyruvate <=> L-Phenylalanine. L-Phenylalanine + 2-Oxoglutarate <=> Phenylpyruvate + L-Glutamate (R00694, EC 2.6.1.57, 2.6.1.9). Catalysed by histidinol-phosphate aminotransferase: WI26_01735, WI26_13535; aromatic-amino-acid transaminase: WI26_10345, WI26_10675, WI26_20330.

[C5 isoprenoid biosynthesis, non-mevalonate pathway (module M00096, partly present)]
1. D-Glyceraldehyde 3-phosphate + Pyruvate <=> 1-Deoxy-D-xylulose 5-phosphate. Pyruvate + D-Glyceraldehyde 3-phosphate <=> 1-Deoxy-D-xylulose 5-phosphate + CO2 (R05636, EC 2.2.1.7). Catalysed by 1-deoxy-D-xylulose-5-phosphate synthase: WI26_18150.
2. 1-Deoxy-D-xylulose 5-phosphate <=> 2-C-Methyl-D-erythritol 4-phosphate. 2-C-Methyl-D-erythritol 4-phosphate + NADP+ <=> 1-Deoxy-D-xylulose 5-phosphate + NADPH + H+ (R05688, EC 1.1.1.267). Catalysed by 1-deoxy-D-xylulose-5-phosphate reductoisomerase: WI26_09550.
3. 2-C-Methyl-D-erythritol 4-phosphate <=> 4-(Cytidine 5'-diphospho)-2-C-methyl-D-erythritol. 2-C-Methyl-D-erythritol 4-phosphate + CTP <=> 4-(Cytidine 5'-diphospho)-2-C-methyl-D-erythritol + Diphosphate (R05633, EC 2.7.7.60). Catalysed by 2-C-methyl-D-erythritol 4-phosphate cytidylyltransferase: WI26_09250.
4. 4-(Cytidine 5'-diphospho)-2-C-methyl-D-erythritol <=> 2-Phospho-4-(cytidine 5'-diphospho)-2-C-methyl-D-erythritol. 4-(Cytidine 5'-diphospho)-2-C-methyl-D-erythritol + ATP <=> 2-Phospho-4-(cytidine 5'-diphospho)-2-C-methyl-D-erythritol + ADP (R05634, EC 2.7.1.148). Catalysed by 4-diphosphocytidyl-2-C-methyl-D-erythritol kinase: ipk (WI26_13510).
5. 2-Phospho-4-(cytidine 5'-diphospho)-2-C-methyl-D-erythritol <=> 2-C-Methyl-D-erythritol 2,4-cyclodiphosphate. 2-Phospho-4-(cytidine 5'-diphospho)-2-C-methyl-D-erythritol <=> 2-C-Methyl-D-erythritol 2,4-cyclodiphosphate + CMP (R05637, EC 4.6.1.12). Catalysed by 2-C-methyl-D-erythritol 2,4-cyclodiphosphate synthase: WI26_09245.
6. 2-C-Methyl-D-erythritol 2,4-cyclodiphosphate <=> 1-Hydroxy-2-methyl-2-butenyl 4-diphosphate. 2-C-Methyl-D-erythritol 2,4-cyclodiphosphate + 2 Reduced ferredoxin <=> 1-Hydroxy-2-methyl-2-butenyl 4-diphosphate + H2O + 2 Oxidized ferredoxin (R08689, EC 1.17.7.1). Catalysed by (E)-4-hydroxy-3-methylbut-2-enyl-diphosphate synthase: ispG (WI26_08570). Alternatively: 1-Hydroxy-2-methyl-2-butenyl 4-diphosphate + H2O + Oxidized flavodoxin <=> 2-C-Methyl-D-erythritol 2,4-cyclodiphosphate + Reduced flavodoxin (R10859, EC 1.17.7.3). Catalysed by (E)-4-hydroxy-3-methylbut-2-enyl-diphosphate synthase: ispG.
7. 1-Hydroxy-2-methyl-2-butenyl 4-diphosphate <=> Isopentenyl diphosphate. 1-Hydroxy-2-methyl-2-butenyl 4-diphosphate + 2 Reduced ferredoxin + 2 H+ <=> Isopentenyl diphosphate + 2 Oxidized ferredoxin + H2O (R05884, EC 1.17.7.4). Catalysed by 4-hydroxy-3-methylbut-2-en-1-yl diphosphate reductase: ispH (WI26_12070), WI26_26265.
8. Isopentenyl diphosphate <=> Dimethylallyl diphosphate. Reaction R01123. No gene is listed for this step.

[Lysine biosynthesis, DAP aminotransferase pathway, aspartate => lysine (module M00527, partly present)]
1. L-Aspartate <=> 4-Phospho-L-aspartate. Reaction R00480 (WI26_09900), as in step 1 of module M00018.
2. 4-Phospho-L-aspartate <=> L-Aspartate 4-semialdehyde. Reaction R02291 (WI26_18540), as in step 2 of module M00018.
3. L-Aspartate 4-semialdehyde <=> (2S,4S)-4-Hydroxy-2,3,4,5-tetrahydrodipicolinate. L-Aspartate 4-semialdehyde + Pyruvate <=> (2S,4S)-4-Hydroxy-2,3,4,5-tetrahydrodipicolinate + H2O (R10147, EC 4.3.3.7). Catalysed by 4-hydroxy-tetrahydrodipicolinate synthase: WI26_06620, WI26_10000, WI26_14205, WI26_24215.
4. (2S,4S)-4-Hydroxy-2,3,4,5-tetrahydrodipicolinate <=> 2,3,4,5-Tetrahydrodipicolinate. 2,3,4,5-Tetrahydrodipicolinate + NAD+ + H2O <=> (2S,4S)-4-Hydroxy-2,3,4,5-tetrahydrodipicolinate + NADH + H+ (R04198, EC 1.17.1.8). Catalysed by 4-hydroxy-tetrahydrodipicolinate reductase: WI26_02760, WI26_23200. Alternatively: 2,3,4,5-Tetrahydrodipicolinate + NADP+ + H2O <=> (2S,4S)-4-Hydroxy-2,3,4,5-tetrahydrodipicolinate + NADPH + H+ (R04199, EC 1.17.1.8). Catalysed by 4-hydroxy-tetrahydrodipicolinate reductase: WI26_02760, WI26_23200.
5. 2,3,4,5-Tetrahydrodipicolinate <=> LL-2,6-Diaminoheptanedioate. Reaction R07613. No gene is listed for this step.
6. LL-2,6-Diaminoheptanedioate <=> meso-2,6-Diaminoheptanedioate (R02735, EC 5.1.1.7). Catalysed by diaminopimelate epimerase: WI26_14940.
7. meso-2,6-Diaminoheptanedioate <=> L-Lysine. meso-2,6-Diaminoheptanedioate <=> L-Lysine + CO2 (R00451, EC 4.1.1.20). Catalysed by diaminopimelate decarboxylase: WI26_23525.

[Ornithine-ammonia cycle (module M00978, partly present)]
1. Ammonia <=> L-Glutamine. ATP + L-Glutamate + Ammonia <=> ADP + Orthophosphate + L-Glutamine (R00253, EC 6.3.1.2). Catalysed by glutamine synthetase: glnA (WI26_10265), WI26_10415, WI26_14435, WI26_23595.
2. L-Glutamine <=> Carbamoyl phosphate. 2 ATP + L-Glutamine + HCO3- + H2O <=> 2 ADP + Orthophosphate + L-Glutamate + Carbamoyl phosphate (R00575, EC 6.3.5.5). Catalysed by carbamoyl-phosphate synthase large subunit: carB (WI26_05925); carbamoyl-phosphate synthase small subunit: WI26_05915.
3. Carbamoyl phosphate <=> L-Citrulline. Carbamoyl phosphate + L-Ornithine <=> Orthophosphate + L-Citrulline (R01398, EC 2.1.3.3). Catalysed by ornithine carbamoyltransferase: WI26_12340.
4. L-Citrulline <=> N-(L-Arginino)succinate. ATP + L-Citrulline + L-Aspartate <=> AMP + Diphosphate + N-(L-Arginino)succinate (R01954, EC 6.3.4.5). Catalysed by argininosuccinate synthase: WI26_17405.
5. N-(L-Arginino)succinate <=> L-Arginine. N-(L-Arginino)succinate <=> Fumarate + L-Arginine (R01086, EC 4.3.2.1). Catalysed by argininosuccinate lyase: WI26_11720, WI26_28510.
6. L-Arginine <=> CO2 + Ammonia. Reaction R13308. No gene is listed for this step.

[Trehalose biosynthesis, D-glucose-1P => trehalose (module M00565, partly present)]
1. D-Glucose 1-phosphate <=> ADP-glucose. Reaction R00948. No gene is listed for this step.
